One subsystem of 2025-01-21-gap-filled-all-independent (C-CoMP-STC/GEM-mit1002), a genome-scale metabolic model of an organism or community that the file does not name: 3 reactions.
The model file names no subsystems; reactions are grouped by the subsystem or pathway that their identifiers have in BiGG, VMH, KEGG or MetaCyc, so a group may be only a fragment of its pathway.

1. Fatty acid oxidation (n-C16:1)
   7 NADH + PPi + AMP + 8 Acetyl-CoA + 2 H+ + 6 FADH2 → 7 H2O + ATP + 7 NAD + 8 CoA + 6 FAD + hexadecenoate  (cytosol)
   MetaNetX MNXR136380

2. fatty acid synthase (n-C18:1)
   3 NADPH + O2 + 4 H+ + Malonyl-CoA + Palmitate → 3 H2O + 3 NADP + CoA + CO2 + octadecenoate  (cytosol)
   MetaNetX MNXR136382 Closed in the default model.

3. fatty acid synthase (n-C18:0)
   2 NADPH + 3 H+ + Malonyl-CoA + Palmitate → H2O + 2 NADP + CoA + CO2 + ocdca  (cytosol)
   MetaNetX MNXR99402

Subsystem: Fatty Acid Metabolism